One subsystem of iPC815 (pascalaldo/bigg_models_data), a genome-scale metabolic model of an organism or community that the file does not name: 125 reactions and 39 genes.
The model file names no subsystems; reactions are grouped by the subsystem or pathway that their identifiers have in BiGG, VMH, KEGG or MetaCyc, so a group may be only a fragment of its pathway.

reaction | equation | compartment | EC | gene rule | PMID
3-oxoacyl-[acyl-carrier-protein] reductase (n-C4:0) | Acetoacetyl-ACP + H+ + Nicotinamide adenine dinucleotide phosphate - reduced ⇌ (3R)-3-Hydroxyacyl-[acyl-carrier protein] + Nicotinamide adenine dinucleotide phosphate | cytosol | 1.1.1.100 | YPO1599 | -
3-hydroxyacyl-[acyl-carrier-protein] dehydratase (n-C4:0) | (3R)-3-Hydroxyacyl-[acyl-carrier protein] → But-2-enoyl-[acyl-carrier protein] + H2O | cytosol | 4.2.1.58 | YPO1430 or YPO1055 | -
enoyl-[acyl-carrier-protein] reductase (NADH) (n-C4:0) | But-2-enoyl-[acyl-carrier protein] + H+ + Nicotinamide adenine dinucleotide - reduced → Butyryl-ACP (n-C4:0ACP) + Nicotinamide adenine dinucleotide | cytosol | 2.3.1.- | - | -
3-oxoacyl-[acyl-carrier-protein] synthase (n-C6:0) | Butyryl-ACP (n-C4:0ACP) + H+ + Malonyl-[acyl-carrier protein] → 3-Oxohexanoyl-[acyl-carrier protein] + acyl carrier protein + CO2 | cytosol | 2.3.1.86 | YPO2757 or YPO1601 | -
3-oxoacyl-[acyl-carrier-protein] reductase (n-C6:0) | 3-Oxohexanoyl-[acyl-carrier protein] + H+ + Nicotinamide adenine dinucleotide phosphate - reduced ⇌ (R)-3-Hydroxyhexanoyl-[acyl-carrier protein] + Nicotinamide adenine dinucleotide phosphate | cytosol | 1.1.1.100, 2.3.1.-, 2.3.1.85 | YPO1599 | -
3-hydroxyacyl-[acyl-carrier-protein] dehydratase (n-C6:0) | (R)-3-Hydroxyhexanoyl-[acyl-carrier protein] → H2O + trans-Hex-2-enoyl-[acyl-carrier protein] | cytosol | 2.3.1.-, 2.3.1.85, 2.3.1.86 | YPO1430 or YPO1055 | -
enoyl-[acyl-carrier-protein] reductase (NADH) (n-C6:0) | H+ + Nicotinamide adenine dinucleotide - reduced + trans-Hex-2-enoyl-[acyl-carrier protein] → Hexanoyl-ACP (n-C6:0ACP) + Nicotinamide adenine dinucleotide | cytosol | 2.3.1.- | - | -
3-oxoacyl-[acyl-carrier-protein] synthase (n-C8:0) | H+ + Hexanoyl-ACP (n-C6:0ACP) + Malonyl-[acyl-carrier protein] → 3-Oxooctanoyl-[acyl-carrier protein] + acyl carrier protein + CO2 | cytosol | 2.3.1.86 | YPO2757 or YPO1601 | -
3-oxoacyl-[acyl-carrier-protein] reductase (n-C8:0) | 3-Oxooctanoyl-[acyl-carrier protein] + H+ + Nicotinamide adenine dinucleotide phosphate - reduced ⇌ (R)-3-Hydroxyoctanoyl-[acyl-carrier protein] + Nicotinamide adenine dinucleotide phosphate | cytosol | 1.1.1.100, 2.3.1.-, 2.3.1.85 | YPO1599 | -
3-hydroxyacyl-[acyl-carrier-protein] dehydratase (n-C8:0) | (R)-3-Hydroxyoctanoyl-[acyl-carrier protein] → H2O + trans-Oct-2-enoyl-[acyl-carrier protein] | cytosol | 2.3.1.-, 2.3.1.85, 2.3.1.86 | YPO1430 or YPO1055 | -
enoyl-[acyl-carrier-protein] reductase (NADH) (n-C8:0) | H+ + Nicotinamide adenine dinucleotide - reduced + trans-Oct-2-enoyl-[acyl-carrier protein] → Nicotinamide adenine dinucleotide + Octanoyl-ACP (n-C8:0ACP) | cytosol | 2.3.1.- | - | -
3-oxoacyl-[acyl-carrier-protein] synthase (n-C10:0) | H+ + Malonyl-[acyl-carrier protein] + Octanoyl-ACP (n-C8:0ACP) → 3-Oxodecanoyl-[acyl-carrier protein] + acyl carrier protein + CO2 | cytosol | 2.3.1.86 | YPO2757 or YPO1601 | -
3-oxoacyl-[acyl-carrier-protein] reductase (n-C10:0) | 3-Oxodecanoyl-[acyl-carrier protein] + H+ + Nicotinamide adenine dinucleotide phosphate - reduced ⇌ (R)-3-Hydroxydecanoyl-[acyl-carrier protein] + Nicotinamide adenine dinucleotide phosphate | cytosol | 1.1.1.100, 2.3.1.-, 2.3.1.85 | YPO1599 | -
3-hydroxyacyl-[acyl-carrier-protein] dehydratase (n-C10:0) | (R)-3-Hydroxydecanoyl-[acyl-carrier protein] → H2O + trans-Dec-2-enoyl-[acyl-carrier protein] | cytosol | 2.3.1.-, 2.3.1.85, 2.3.1.86 | YPO1430 or YPO1055 | -
trans-2-decenoyl-ACP isomerase | trans-Dec-2-enoyl-[acyl-carrier protein] ⇌ cis-dec-3-enoyl-[acyl-carrier protein] (n-C10:1) | cytosol | - | YPO1430 | -
3-oxoacyl-[acyl-carrier-protein] synthase (n-C12:1) | cis-dec-3-enoyl-[acyl-carrier protein] (n-C10:1) + H+ + Malonyl-[acyl-carrier protein] → 3-oxo-cis-dodec-5-enoyl-[acyl-carrier protein] + acyl carrier protein + CO2 | cytosol | 2.3.1.41 | YPO2757 | -
3-oxoacyl-[acyl-carrier-protein] reductase (n-C12:1) | 3-oxo-cis-dodec-5-enoyl-[acyl-carrier protein] + H+ + Nicotinamide adenine dinucleotide phosphate - reduced → (R)-3-hydroxy-cis-dodec-5-enoyl-[acyl-carrier protein] + Nicotinamide adenine dinucleotide phosphate | cytosol | 1.1.1.100 | YPO1599 | -
3-hydroxyacyl-[acyl-carrier-protein] dehydratase (n-C12:1) | (R)-3-hydroxy-cis-dodec-5-enoyl-[acyl-carrier protein] → H2O + trans-3-cis-5-dodecenoyl-[acyl-carrier protein] | cytosol | 4.2.1.61 | YPO1430 or YPO1055 | -
enoyl-[acyl-carrier-protein] reductase (NADH) (n-C12:1) | H+ + Nicotinamide adenine dinucleotide - reduced + trans-3-cis-5-dodecenoyl-[acyl-carrier protein] → cis-dodec-5-enoyl-[acyl-carrier protein] (n-C12:1) + Nicotinamide adenine dinucleotide | cytosol | 1.3.1.9 | - | -
3-oxoacyl-[acyl-carrier-protein] synthase (n-C14:1) | cis-dodec-5-enoyl-[acyl-carrier protein] (n-C12:1) + H+ + Malonyl-[acyl-carrier protein] → 3-oxo-cis-myristol-7-eoyl-[acyl-carrier protein] + acyl carrier protein + CO2 | cytosol | 2.3.1.41 | YPO2757 | -
3-oxoacyl-[acyl-carrier-protein] reductase (n-C14:1) | 3-oxo-cis-myristol-7-eoyl-[acyl-carrier protein] + H+ + Nicotinamide adenine dinucleotide phosphate - reduced → (R)-3-hydroxy-cis-myristol-7-eoyl-[acyl-carrier protein] + Nicotinamide adenine dinucleotide phosphate | cytosol | 1.1.1.100 | YPO1599 | -
3-hydroxyacyl-[acyl-carrier-protein] dehydratase (n-C14:1) | (R)-3-hydroxy-cis-myristol-7-eoyl-[acyl-carrier protein] → H2O + trans-3-cis-7-myristoleoyl-[acyl-carrier protein] | cytosol | 4.2.1.61 | YPO1430 or YPO1055 | -
enoyl-[acyl-carrier-protein] reductase (NADH) (n-C14:1) | H+ + Nicotinamide adenine dinucleotide - reduced + trans-3-cis-7-myristoleoyl-[acyl-carrier protein] → Nicotinamide adenine dinucleotide + cis-tetradec-7-enoyl-[acyl-carrier protein] (n-C14:1) | cytosol | 1.3.1.9 | - | -
3-oxoacyl-[acyl-carrier-protein] synthase (n-C16:1) | H+ + Malonyl-[acyl-carrier protein] + cis-tetradec-7-enoyl-[acyl-carrier protein] (n-C14:1) → 3-oxo-cis-palm-9-eoyl-[acyl-carrier protein] + acyl carrier protein + CO2 | cytosol | 2.3.1.41 | YPO2757 | -
3-oxoacyl-[acyl-carrier-protein] reductase (n-C16:1) | 3-oxo-cis-palm-9-eoyl-[acyl-carrier protein] + H+ + Nicotinamide adenine dinucleotide phosphate - reduced → (R)-3-hydroxy-cis-palm-9-eoyl-[acyl-carrier protein] + Nicotinamide adenine dinucleotide phosphate | cytosol | 1.1.1.100 | YPO1599 | -
3-hydroxyacyl-[acyl-carrier-protein] dehydratase (n-C16:1) | (R)-3-hydroxy-cis-palm-9-eoyl-[acyl-carrier protein] → H2O + trans-3-cis-9-palmitoleoyl-[acyl-carrier protein] | cytosol | 4.2.1.61 | YPO1430 or YPO1055 | -
enoyl-[acyl-carrier-protein] reductase (NADH) (n-C16:1) | H+ + Nicotinamide adenine dinucleotide - reduced + trans-3-cis-9-palmitoleoyl-[acyl-carrier protein] → cis-hexadec-9-enoyl-[acyl-carrier protein] (n-C16:1) + Nicotinamide adenine dinucleotide | cytosol | 1.3.1.9 | - | -
3-oxoacyl-[acyl-carrier-protein] synthase (n-C18:1) | H+ + cis-hexadec-9-enoyl-[acyl-carrier protein] (n-C16:1) + Malonyl-[acyl-carrier protein] → 3-oxo-cis-vacc-11-enoyl-[acyl-carrier protein] + acyl carrier protein + CO2 | cytosol | 2.3.1.179 | YPO1601 | -
3-oxoacyl-[acyl-carrier-protein] reductase (n-C18:1) | 3-oxo-cis-vacc-11-enoyl-[acyl-carrier protein] + H+ + Nicotinamide adenine dinucleotide phosphate - reduced → (R)-3-hydroxy-cis-vacc-11-enoyl-[acyl-carrier protein] + Nicotinamide adenine dinucleotide phosphate | cytosol | 1.1.1.100 | YPO1599 | -
3-hydroxyacyl-[acyl-carrier-protein] dehydratase (n-C18:1) | (R)-3-hydroxy-cis-vacc-11-enoyl-[acyl-carrier protein] → H2O + trans-3-cis-11-vacceoyl-[acyl-carrier protein] | cytosol | 4.2.1.61 | YPO1055 or YPO1430 | -
enoyl-[acyl-carrier-protein] reductase (NADH) (n-C18:1) | H+ + Nicotinamide adenine dinucleotide - reduced + trans-3-cis-11-vacceoyl-[acyl-carrier protein] → Nicotinamide adenine dinucleotide + cis-octadec-11-enoyl-[acyl-carrier protein] (n-C18:1) | cytosol | 1.3.1.9 | - | -
enoyl-[acyl-carrier-protein] reductase (NADPH) (n-C18:1) | H+ + Nicotinamide adenine dinucleotide phosphate - reduced + trans-3-cis-11-vacceoyl-[acyl-carrier protein] → Nicotinamide adenine dinucleotide phosphate + cis-octadec-11-enoyl-[acyl-carrier protein] (n-C18:1) | cytosol | 1.3.1.10 | - | -
acyl-[acyl-carrier-protein] synthetase (n-C14:0) | acyl carrier protein + ATP + tetradecanoate (n-C14:0) → AMP + Myristoyl-ACP (n-C14:0ACP) + Diphosphate | cytosol | 6.2.1.20 | YPO0793 and YPO1600 | -
3-oxoacyl-[acyl-carrier-protein] synthase (n-C16:0) | H+ + Malonyl-[acyl-carrier protein] + Myristoyl-ACP (n-C14:0ACP) → 3-Oxohexadecanoyl-[acyl-carrier protein] + acyl carrier protein + CO2 | cytosol | 2.3.1.86 | YPO2757 or YPO1601 | -
3-oxoacyl-[acyl-carrier-protein] reductase (n-C16:0) | 3-Oxohexadecanoyl-[acyl-carrier protein] + H+ + Nicotinamide adenine dinucleotide phosphate - reduced ⇌ R-3-hydroxypalmitoyl-[acyl-carrier protein] + Nicotinamide adenine dinucleotide phosphate | cytosol | 1.1.1.100, 2.3.1.-, 2.3.1.85 | YPO1599 | -
3-hydroxyacyl-[acyl-carrier-protein] dehydratase (n-C16:0) | R-3-hydroxypalmitoyl-[acyl-carrier protein] → H2O + trans-Hexadec-2-enoyl-[acyl-carrier protein] | cytosol | 2.3.1.-, 2.3.1.85, 2.3.1.86 | YPO1430 or YPO1055 | -
enoyl-[acyl-carrier-protein] reductase (NADH) (n-C16:0) | H+ + Nicotinamide adenine dinucleotide - reduced + trans-Hexadec-2-enoyl-[acyl-carrier protein] → Nicotinamide adenine dinucleotide + Palmitoyl-ACP (n-C16:0ACP) | cytosol | 1.3.1.9 | - | -
3-oxoacyl-[acyl-carrier-protein] synthase (n-C18:0) | H+ + Malonyl-[acyl-carrier protein] + Palmitoyl-ACP (n-C16:0ACP) → 3-Oxooctadecanoyl-[acyl-carrier protein] + acyl carrier protein + CO2 | cytosol | 2.3.1.41 | YPO1601 or YPO2757 | -
3-oxoacyl-[acyl-carrier-protein] reductase (n-C18:0) | 3-Oxooctadecanoyl-[acyl-carrier protein] + H+ + Nicotinamide adenine dinucleotide phosphate - reduced ⇌ (R)-3-Hydroxyoctadecanoyl-[acyl-carrier protein] + Nicotinamide adenine dinucleotide phosphate | cytosol | 1.1.1.100 | YPO1599 | -
3-hydroxyacyl-[acyl-carrier-protein] dehydratase (n-C18:0) | (R)-3-Hydroxyoctadecanoyl-[acyl-carrier protein] → H2O + trans-octadec-2-enoyl-[acyl-carrier protein] | cytosol | 2.3.1.-, 4.2.1.-, 4.2.1.61 | YPO1430 or YPO1055 | -
enoyl-[acyl-carrier-protein] reductase (NADH) (n-C18:0) | H+ + Nicotinamide adenine dinucleotide - reduced + trans-octadec-2-enoyl-[acyl-carrier protein] → Nicotinamide adenine dinucleotide + Octadecanoyl-ACP (n-C18:0ACP) | cytosol | 1.3.1.9 | - | -
enoyl-[acyl-carrier-protein] reductase (NADPH) (n-C18:0) | H+ + Nicotinamide adenine dinucleotide phosphate - reduced + trans-octadec-2-enoyl-[acyl-carrier protein] → Nicotinamide adenine dinucleotide phosphate + Octadecanoyl-ACP (n-C18:0ACP) | cytosol | 1.3.1.10 | - | -
acyl-[acyl-carrier-protein] synthetase  (n-C14:1) | acyl carrier protein + ATP + tetradecenoate (n-C14:1) → AMP + Diphosphate + cis-tetradec-7-enoyl-[acyl-carrier protein] (n-C14:1) | cytosol | 6.2.1.20 | YPO0793 and YPO1600 | -
fatty-acyl-ACP hydrolase | H2O + cis-tetradec-7-enoyl-[acyl-carrier protein] (n-C14:1) → acyl carrier protein + H+ + tetradecenoate (n-C14:1) | cytosol | 3.1.2.14 | YPO3193 | -
acyl-[acyl-carrier-protein] synthetase  (n-C16:0) | acyl carrier protein + ATP + Hexadecanoate (n-C16:0) → AMP + Palmitoyl-ACP (n-C16:0ACP) + Diphosphate | cytosol | 6.2.1.20 | YPO0793 and YPO1600 | -
fatty-acyl-ACP hydrolase | H2O + Palmitoyl-ACP (n-C16:0ACP) → acyl carrier protein + H+ + Hexadecanoate (n-C16:0) | cytosol | 3.1.2.14 | YPO3193 | -
acyl-[acyl-carrier-protein] synthetase  (n-C16:1) | acyl carrier protein + ATP + Hexadecenoate (n-C16:1) → AMP + cis-hexadec-9-enoyl-[acyl-carrier protein] (n-C16:1) + Diphosphate | cytosol | - | YPO0793 and YPO1600 | -
fatty-acyl-ACP hydrolase | H2O + cis-hexadec-9-enoyl-[acyl-carrier protein] (n-C16:1) → acyl carrier protein + H+ + Hexadecenoate (n-C16:1) | cytosol | 3.1.2.14 | YPO3193 | -
acyl-[acyl-carrier-protein] synthetase  (n-C18:1) | acyl carrier protein + ATP + octadecenoate (n-C18:1) → AMP + cis-octadec-11-enoyl-[acyl-carrier protein] (n-C18:1) + Diphosphate | cytosol | - | YPO0793 and YPO1600 | -
acyl-[acyl-carrier-protein] synthetase  (n-C18:0) | acyl carrier protein + ATP + octadecanoate (n-C18:0) → AMP + Octadecanoyl-ACP (n-C18:0ACP) + Diphosphate | cytosol | 6.2.1.20 | YPO0793 and YPO1600 | -
acyl-[acyl-carrier-protein] synthetase  (n-C12:0) | acyl carrier protein + ATP + Dodecanoate (n-C12:0) → AMP + Dodecanoyl-ACP (n-C12:0ACP) + Diphosphate | cytosol | 6.2.1. | YPO0793 and YPO1600 | -
3-oxoacyl-[acyl-carrier-protein] synthase (n-C14:0) | Dodecanoyl-ACP (n-C12:0ACP) + H+ + Malonyl-[acyl-carrier protein] → 3-Oxotetradecanoyl-[acyl-carrier protein] + acyl carrier protein + CO2 | cytosol | 2.3.1.86 | YPO2757 or YPO1601 | -
3-oxoacyl-[acyl-carrier-protein] reductase (n-C14:0) | 3-Oxotetradecanoyl-[acyl-carrier protein] + H+ + Nicotinamide adenine dinucleotide phosphate - reduced ⇌ (R)-3-Hydroxytetradecanoyl-[acyl-carrier protein] + Nicotinamide adenine dinucleotide phosphate | cytosol | 1.1.1.100, 2.3.1.-, 2.3.1.85 | YPO1599 | -
3-hydroxyacyl-[acyl-carrier-protein] dehydratase (n-C14:0) | (R)-3-Hydroxytetradecanoyl-[acyl-carrier protein] → H2O + trans-Tetradec-2-enoyl-[acyl-carrier protein] | cytosol | 2.3.1.-, 2.3.1.85, 2.3.1.86 | YPO1430 or YPO1055 | -
enoyl-[acyl-carrier-protein] reductase (NADH) (n-C14:0) | H+ + Nicotinamide adenine dinucleotide - reduced + trans-Tetradec-2-enoyl-[acyl-carrier protein] → Myristoyl-ACP (n-C14:0ACP) + Nicotinamide adenine dinucleotide | cytosol | 2.3.1.- | - | -
fatty-acyl-ACP hydrolase | H2O + Myristoyl-ACP (n-C14:0ACP) → acyl carrier protein + H+ + tetradecanoate (n-C14:0) | cytosol | 3.1.2.14 | YPO3193 | -
acyl-[acyl-carrier-protein] synthetase  (n-C10:0) | acyl carrier protein + ATP + Decanoate (n-C10:0) → AMP + Decanoyl-ACP (n-C10:0ACP) + Diphosphate | cytosol | 6.2.1.20 | YPO0793 and YPO1600 | -
3-oxoacyl-[acyl-carrier-protein] synthase (n-C12:0) | Decanoyl-ACP (n-C10:0ACP) + H+ + Malonyl-[acyl-carrier protein] → 3-Oxododecanoyl-[acyl-carrier protein] + acyl carrier protein + CO2 | cytosol | 2.3.1.86 | YPO2757 or YPO1601 | -
3-oxoacyl-[acyl-carrier-protein] reductase (n-C12:0) | 3-Oxododecanoyl-[acyl-carrier protein] + H+ + Nicotinamide adenine dinucleotide phosphate - reduced ⇌ (R)-3-Hydroxydodecanoyl-[acyl-carrier protein] + Nicotinamide adenine dinucleotide phosphate | cytosol | 1.1.1.100, 2.3.1.-, 2.3.1.85 | YPO1599 | -
3-hydroxyacyl-[acyl-carrier-protein] dehydratase (n-C12:0) | (R)-3-Hydroxydodecanoyl-[acyl-carrier protein] → H2O + trans-Dodec-2-enoyl-[acyl-carrier protein] | cytosol | 2.3.1.-, 2.3.1.85, 2.3.1.86 | YPO1430 or YPO1055 | -
enoyl-[acyl-carrier-protein] reductase (NADH) (n-C12:0) | H+ + Nicotinamide adenine dinucleotide - reduced + trans-Dodec-2-enoyl-[acyl-carrier protein] → Dodecanoyl-ACP (n-C12:0ACP) + Nicotinamide adenine dinucleotide | cytosol | 2.3.1.- | - | -
fatty-acyl-ACP hydrolase | Dodecanoyl-ACP (n-C12:0ACP) + H2O → acyl carrier protein + Dodecanoate (n-C12:0) + H+ | cytosol | 3.1.2.21 | YPO3193 | -
acyl-[acyl-carrier-protein] synthetase  (n-C8:0) | acyl carrier protein + ATP + octanoate (n-C8:0) → AMP + Octanoyl-ACP (n-C8:0ACP) + Diphosphate | cytosol | 6.2.1. | YPO0793 and YPO1600 | -
fatty-acyl-ACP hydrolase | H2O + Octanoyl-ACP (n-C8:0ACP) → acyl carrier protein + H+ + octanoate (n-C8:0) | cytosol | 3.1.2.21 | YPO3193 | -
enoyl-[acyl-carrier-protein] reductase (NADPH) (n-C12:0) | H+ + Nicotinamide adenine dinucleotide phosphate - reduced + trans-Dodec-2-enoyl-[acyl-carrier protein] → Dodecanoyl-ACP (n-C12:0ACP) + Nicotinamide adenine dinucleotide phosphate | cytosol | 2.3.1.86 | - | -
fatty-acyl-ACP hydrolase | Decanoyl-ACP (n-C10:0ACP) + H2O → acyl carrier protein + Decanoate (n-C10:0) + H+ | cytosol | 3.1.2.21 | YPO3193 | -
enoyl-[acyl-carrier-protein] reductase (NADPH) (n-C14:0) | H+ + Nicotinamide adenine dinucleotide phosphate - reduced + trans-Tetradec-2-enoyl-[acyl-carrier protein] → Myristoyl-ACP (n-C14:0ACP) + Nicotinamide adenine dinucleotide phosphate | cytosol | 2.3.1.86 | - | -
enoyl-[acyl-carrier-protein] reductase (NADPH) (n-C16:0) | H+ + Nicotinamide adenine dinucleotide phosphate - reduced + trans-Hexadec-2-enoyl-[acyl-carrier protein] → Nicotinamide adenine dinucleotide phosphate + Palmitoyl-ACP (n-C16:0ACP) | cytosol | 1.3.1.10 | - | -
enoyl-[acyl-carrier-protein] reductase (NADPH) (n-C16:1) | H+ + Nicotinamide adenine dinucleotide phosphate - reduced + trans-3-cis-9-palmitoleoyl-[acyl-carrier protein] → cis-hexadec-9-enoyl-[acyl-carrier protein] (n-C16:1) + Nicotinamide adenine dinucleotide phosphate | cytosol | 1.3.1.10 | - | -
enoyl-[acyl-carrier-protein] reductase (NADPH) (n-C14:1) | H+ + Nicotinamide adenine dinucleotide phosphate - reduced + trans-3-cis-7-myristoleoyl-[acyl-carrier protein] → Nicotinamide adenine dinucleotide phosphate + cis-tetradec-7-enoyl-[acyl-carrier protein] (n-C14:1) | cytosol | 1.3.1.10 | - | -
enoyl-[acyl-carrier-protein] reductase (NADPH) (n-C12:1) | H+ + Nicotinamide adenine dinucleotide phosphate - reduced + trans-3-cis-5-dodecenoyl-[acyl-carrier protein] → cis-dodec-5-enoyl-[acyl-carrier protein] (n-C12:1) + Nicotinamide adenine dinucleotide phosphate | cytosol | 1.3.1.10 | - | -
enoyl-[acyl-carrier-protein] reductase (NADH) (n-C10:0) | H+ + Nicotinamide adenine dinucleotide - reduced + trans-Dec-2-enoyl-[acyl-carrier protein] → Decanoyl-ACP (n-C10:0ACP) + Nicotinamide adenine dinucleotide | cytosol | 2.3.1.- | - | -
enoyl-[acyl-carrier-protein] reductase (NADPH) (n-C10:0) | H+ + Nicotinamide adenine dinucleotide phosphate - reduced + trans-Dec-2-enoyl-[acyl-carrier protein] → Decanoyl-ACP (n-C10:0ACP) + Nicotinamide adenine dinucleotide phosphate | cytosol | 2.3.1.86 | - | -
enoyl-[acyl-carrier-protein] reductase (NADPH) (n-C8:0) | H+ + Nicotinamide adenine dinucleotide phosphate - reduced + trans-Oct-2-enoyl-[acyl-carrier protein] → Nicotinamide adenine dinucleotide phosphate + Octanoyl-ACP (n-C8:0ACP) | cytosol | 2.3.1.86 | - | -
enoyl-[acyl-carrier-protein] reductase (NADPH) (n-C6:0) | H+ + Nicotinamide adenine dinucleotide phosphate - reduced + trans-Hex-2-enoyl-[acyl-carrier protein] → Hexanoyl-ACP (n-C6:0ACP) + Nicotinamide adenine dinucleotide phosphate | cytosol | 2.3.1.86 | - | -
enoyl-[acyl-carrier-protein] reductase (NADPH) (n-C4:0) | But-2-enoyl-[acyl-carrier protein] + H+ + Nicotinamide adenine dinucleotide phosphate - reduced → Butyryl-ACP (n-C4:0ACP) + Nicotinamide adenine dinucleotide phosphate | cytosol | 2.3.1.86 | - | -
D-alanine-D-alanine ligase (reversible) | 2 D-Alanine + ATP ⇌ ADP + D-Alanyl-D-alanine + H+ + Phosphate | cytosol | 6.3.2.4 | YPO0557 | -
UDP-N-acetylmuramoyl-L-alanyl-D-glutamyl-meso-2;6-diaminopimeloyl-D-alanyl-D-alanine synthetase | D-Alanyl-D-alanine + ATP + UDP-N-acetylmuramoyl-L-alanyl-D-gamma-glutamyl-meso-2;6-diaminopimelate → ADP + H+ + Phosphate + UDP-N-acetylmuramoyl-L-alanyl-D-glutamyl-meso-2;6-diaminopimeloyl-D-alanyl-D-alanine | cytosol | 6.3.2.10 | YPO0551 | -
phospho-N-acetylmuramoyl-pentapeptide-transferase (meso-2;6-diaminopimelate) | Undecaprenyl phosphate + UDP-N-acetylmuramoyl-L-alanyl-D-glutamyl-meso-2;6-diaminopimeloyl-D-alanyl-D-alanine → Undecaprenyl-diphospho-N-acetylmuramoyl-L-alanyl-D-glutamyl-meso-2;6-diaminopimeloyl-D-alanyl-D-alanine + UMP | cytosol | 2.7.8.13 | YPO0552 | -
UDP-N-acetylglucosamine-N-acetylmuramyl-(pentapeptide)pyrophosphoryl-undecaprenol N-acetylglucosamine transferase | UDP-N-acetyl-D-glucosamine + Undecaprenyl-diphospho-N-acetylmuramoyl-L-alanyl-D-glutamyl-meso-2;6-diaminopimeloyl-D-alanyl-D-alanine → H+ + Undecaprenyl-diphospho-N-acetylmuramoyl-(N-acetylglucosamine)-L-ala-D-glu-meso-2;6-diaminopimeloyl-D-ala-D-ala + UDP | cytosol | 2.4.1.227 | YPO0555 | -
fatty-acid-CoA ligase (decanoate transport via vectoral Co-A coupling) | ATP [cytosol] + Coenzyme A [cytosol] + Decanoate (n-C10:0) [periplasm] + H+ [periplasm] → AMP [cytosol] + Decanoyl-CoA (n-C10:0CoA) [cytosol] + H+ [cytosol] + Diphosphate [cytosol] | several | - | YPO2074 | -
fatty-acid-CoA thioesterase (decanoate) | Decanoyl-CoA (n-C10:0CoA) + H2O → Coenzyme A + Decanoate (n-C10:0) + H+ | cytosol | 3.1.2.2 | YPO3141 | -
fatty-acid-CoA ligase (dodecanoate transport via vectoral Co-A coupling) | ATP [cytosol] + Coenzyme A [cytosol] + Dodecanoate (n-C12:0) [periplasm] + H+ [periplasm] → AMP [cytosol] + Dodecanoyl-CoA (n-C12:0CoA) [cytosol] + H+ [cytosol] + Diphosphate [cytosol] | several | - | YPO2074 | -
fatty-acid-CoA thioesterase (dodecanoate) | Dodecanoyl-CoA (n-C12:0CoA) + H2O → Coenzyme A + Dodecanoate (n-C12:0) + H+ | cytosol | 3.1.2.2 | YPO3141 | -
fatty-acid-CoA ligase (tetradecanoate transport via vectoral Co-A coupling) | ATP [cytosol] + Coenzyme A [cytosol] + H+ [periplasm] + tetradecanoate (n-C14:0) [periplasm] → AMP [cytosol] + H+ [cytosol] + Diphosphate [cytosol] + Tetradecanoyl-CoA (n-C14:0CoA) [cytosol] | several | - | YPO2074 | -
fatty-acid-CoA thioesterase (tetradecanoate) | H2O + Tetradecanoyl-CoA (n-C14:0CoA) → Coenzyme A + H+ + tetradecanoate (n-C14:0) | cytosol | 3.1.2.2 | YPO3141 | -
fatty-acid-CoA ligase (tetradecenoate transport via vectoral Co-A coupling) | ATP [cytosol] + Coenzyme A [cytosol] + H+ [periplasm] + tetradecenoate (n-C14:1) [periplasm] → AMP [cytosol] + H+ [cytosol] + Diphosphate [cytosol] + Tetradecenoyl-CoA (n-C14:1CoA) [cytosol] | several | - | YPO2074 | -
fatty-acid-CoA thioesterase (tetradecenoate) | H2O + Tetradecenoyl-CoA (n-C14:1CoA) → Coenzyme A + H+ + tetradecenoate (n-C14:1) | cytosol | - | YPO3141 | -
fatty-acid-CoA ligase (hexadecanoate transport via vectoral Co-A coupling) | ATP [cytosol] + Coenzyme A [cytosol] + H+ [periplasm] + Hexadecanoate (n-C16:0) [periplasm] → AMP [cytosol] + H+ [cytosol] + Palmitoyl-CoA (n-C16:0CoA) [cytosol] + Diphosphate [cytosol] | several | - | YPO2074 | -
fatty-acid-CoA thioesterase (hexadecanoate) | H2O + Palmitoyl-CoA (n-C16:0CoA) → Coenzyme A + H+ + Hexadecanoate (n-C16:0) | cytosol | 3.1.2.2, 3.1.2.22 | YPO3141 | -
fatty-acid-CoA ligase (hexadecenoate transport via vectoral Co-A coupling) | ATP [cytosol] + Coenzyme A [cytosol] + H+ [periplasm] + Hexadecenoate (n-C16:1) [periplasm] → AMP [cytosol] + H+ [cytosol] + Hexadecenoyl-CoA (n-C16:1CoA) [cytosol] + Diphosphate [cytosol] | several | - | YPO2074 | -
fatty-acid-CoA thioesterase (hexadecenoate) | H2O + Hexadecenoyl-CoA (n-C16:1CoA) → Coenzyme A + H+ + Hexadecenoate (n-C16:1) | cytosol | - | YPO3141 | -
fatty-acid-CoA ligase (octadecanoate transport via vectoral Co-A coupling) | ATP [cytosol] + Coenzyme A [cytosol] + H+ [periplasm] + octadecanoate (n-C18:0) [periplasm] → AMP [cytosol] + H+ [cytosol] + Diphosphate [cytosol] + Stearoyl-CoA (n-C18:0CoA) [cytosol] | several | - | YPO2074 | -
fatty-acid-CoA thioesterase (octadecanoate) | H2O + Stearoyl-CoA (n-C18:0CoA) → Coenzyme A + H+ + octadecanoate (n-C18:0) | cytosol | 3.1.2.2 | YPO3141 | -
fatty-acid-CoA ligase (octadecenoate transport via vectoral Co-A coupling) | ATP [cytosol] + Coenzyme A [cytosol] + H+ [periplasm] + octadecenoate (n-C18:1) [periplasm] → AMP [cytosol] + H+ [cytosol] + Octadecenoyl-CoA (n-C18:1CoA) [cytosol] + Diphosphate [cytosol] | several | - | YPO2074 | -
fatty-acid-CoA thioesterase (octadecenoate) | H2O + Octadecenoyl-CoA (n-C18:1CoA) → Coenzyme A + H+ + octadecenoate (n-C18:1) | cytosol | - | YPO3141 | -
fatty-acid-CoA ligase (hexanoate transport via vectoral Co-A coupling) | ATP [cytosol] + Coenzyme A [cytosol] + H+ [periplasm] + Hexanoate (n-C6:0) [periplasm] → AMP [cytosol] + H+ [cytosol] + Hexanoyl-CoA (n-C6:0CoA) [cytosol] + Diphosphate [cytosol] | several | - | YPO2074 | -
fatty-acid-CoA thioesterase (hexanoate) | H2O + Hexanoyl-CoA (n-C6:0CoA) → Coenzyme A + H+ + Hexanoate (n-C6:0) | cytosol | - | YPO3141 | -
fatty-acid-CoA ligase (octanoate transport via vectoral Co-A coupling) | ATP [cytosol] + Coenzyme A [cytosol] + H+ [periplasm] + octanoate (n-C8:0) [periplasm] → AMP [cytosol] + H+ [cytosol] + Octanoyl-CoA (n-C8:0CoA) [cytosol] + Diphosphate [cytosol] | several | - | YPO2074 | -
fatty-acid-CoA thioesterase (octanoate) | H2O + Octanoyl-CoA (n-C8:0CoA) → Coenzyme A + H+ + octanoate (n-C8:0) | cytosol | - | YPO3141 | -
glucosamine-1-phosphate N-acetyltransferase | Acetyl-CoA + D-Glucosamine 1-phosphate → N-Acetyl-D-glucosamine 1-phosphate + Coenzyme A + H+ | cytosol | 2.3.1.157, 2.3.1.4 | YPO4119 | -
UDP-N-acetylglucosamine diphosphorylase | N-Acetyl-D-glucosamine 1-phosphate + H+ + UTP → Diphosphate + UDP-N-acetyl-D-glucosamine | cytosol | 2.7.7.23 | YPO4119 | -
UDP-N-acetylglucosamine:undecaprenylphosphate N-acetylglucosamine -1-phosphate transferase | UDP-N-acetyl-D-glucosamine + Undecaprenyl phosphate → UMP + Undecaprenyl diphospho N-acetyl-glucosamine | cytosol | - | YPO3866 | -
UDP-N-acetyl-D-mannosaminuronic acid transferase | UDP-N-acetyl-D-mannosaminouronate + Undecaprenyl diphospho N-acetyl-glucosamine → H+ + UDP + Undecaprenyl-diphospho-N-acetylglucosamine-N-acetylmannosaminuronate | cytosol | 2.4.1.180 | YPO3855 | -
dTDP-N-4-acetamido-4;6-dideoxy-D-galactose transferase | dTDP-4-acetamido-4;6-dideoxy-D-galactose + Undecaprenyl-diphospho-N-acetylglucosamine-N-acetylmannosaminuronate → dTDP + H+ + Undecaprenyl-diphospho N-acetylglucosamine-N-acetylmannosaminuronate-N-acetamido-4;6-dideoxy-D-galactose | cytosol | 2.4.1.325 | YPO3857 | -
UDP-N-acetylglucosamine 2-epimerase | UDP-N-acetyl-D-glucosamine ⇌ UDP-N-acetyl-D-mannosamine | cytosol | 5.1.3.14 | YPO3864 | -
UDP-N-acetyl-D-mannosamine oxidoreductase | H2O + 2 Nicotinamide adenine dinucleotide + UDP-N-acetyl-D-mannosamine → 3 H+ + 2 Nicotinamide adenine dinucleotide - reduced + UDP-N-acetyl-D-mannosaminouronate | cytosol | 1.1.1.336 | YPO3863 | -
UDP-N-acetylglucosamine 1-carboxyvinyltransferase | Phosphoenolpyruvate + UDP-N-acetyl-D-glucosamine → Phosphate + UDP-N-acetyl-3-O-(1-carboxyvinyl)-D-glucosamine | cytosol | 2.5.1.7 | YPO3569 | -
UDP-N-acetylenolpyruvoylglucosamine reductase | H+ + Nicotinamide adenine dinucleotide phosphate - reduced + UDP-N-acetyl-3-O-(1-carboxyvinyl)-D-glucosamine → Nicotinamide adenine dinucleotide phosphate + UDP-N-acetylmuramate | cytosol | 1.3.1.98 | YPO3760 | -
UDP-N-acetylmuramoyl-L-alanine synthetase | L-Alanine + ATP + UDP-N-acetylmuramate → ADP + H+ + Phosphate + UDP-N-acetylmuramoyl-L-alanine | cytosol | 6.3.2.8 | YPO0556 | -
UDP-N-acetylmuramoyl-L-alanyl-D-glutamate synthetase | ATP + D-Glutamate + UDP-N-acetylmuramoyl-L-alanine → ADP + H+ + Phosphate + UDP-N-acetylmuramoyl-L-alanyl-D-glutamate | cytosol | 6.3.2.9 | YPO0553 | -
UDP-N-acetylmuramoyl-L-alanyl-D-glutamyl-meso-2;6-diaminopimelate synthetase | meso-2;6-Diaminoheptanedioate + ATP + UDP-N-acetylmuramoyl-L-alanyl-D-glutamate → ADP + H+ + Phosphate + UDP-N-acetylmuramoyl-L-alanyl-D-gamma-glutamyl-meso-2;6-diaminopimelate | cytosol | 6.3.2.13 | YPO0550 | -
glucose-1-phosphate thymidylyltransferase | dTTP + D-Glucose 1-phosphate + H+ → dTDPglucose + Diphosphate | cytosol | 2.7.7.24 | YPO3861 | -
dTDPglucose 4;6-dehydratase | dTDPglucose → dTDP-4-dehydro-6-deoxy-D-glucose + H2O | cytosol | 4.2.1.46 | YPO3862 | -
dTDP-4-amino-4;6-dideoxy-D-glucose transaminase | dTDP-4-dehydro-6-deoxy-D-glucose + L-Glutamate → 2-Oxoglutarate + dTDP-4-amino-4;6-dideoxy-D-galactose | cytosol | 2.6.1.59 | YPO3859 | -
glutamine-fructose-6-phosphate transaminase | D-Fructose 6-phosphate + L-Glutamine → D-Glucosamine 6-phosphate + L-Glutamate | cytosol | 2.6.1.16 | YPO4118 | -
phosphoglucosamine mutase | D-Glucosamine 1-phosphate ⇌ D-Glucosamine 6-phosphate | cytosol | 5.4.2.10 | YPO3500 | -
glutamate racemase | D-Glutamate ⇌ L-Glutamate | cytosol | 5.1.1.3 | YPO3909 | -
mannose-1-phosphate guanylyltransferase (GDP) | GDP + H+ + D-Mannose 1-phosphate → GDP-D-mannose + Phosphate | cytosol | 2.7.7.22 | YPO3099 | -
myo-inositol 1-phosphatase | H2O + D-myo-Inositol 1-phosphate → myo-Inositol + Phosphate | cytosol | 3.1.3.25 | YPO2899 | -
undecaprenyl-diphosphatase | H2O + Undecaprenyl diphosphate → H+ + Phosphate + Undecaprenyl phosphate | cytosol | - | YPO1324 or YPO2223 | -
undecaprenyl-diphosphatase (periplasm) | H2O + Undecaprenyl diphosphate → H+ + Phosphate + Undecaprenyl phosphate | periplasm | - | YPO2223 or YPO1324 | -
glucose-1-phosphate uridylyltransferase | D-Glucose 1-phosphate + H+ + UTP → Diphosphate + UDPglucose | cytosol | 2.7.7.64, 2.7.7.9 | YPO1539 and YPO1540 | -
UDPglucose 6-dehydrogenase | H2O + 2 Nicotinamide adenine dinucleotide + UDPglucose → 3 H+ + 2 Nicotinamide adenine dinucleotide - reduced + UDP-D-glucuronate | cytosol | 1.1.1.22 | YPO2174 | -
alpha-D-glucose cytidylyltransferase | CTP + D-Glucose 1-phosphate + H+ ⇌ CDP-glucose + Diphosphate | cytosol | 2.7.7.33 | YPO3115 | -

Subsystem: Cell Envelope Biosynthesis